Others MitochondrialElectronFlow in an organism that the file does not name
Subsystem of OptFlux repository model iTH366, a genome-scale metabolic model of an organism that the file does not name. It holds 10 reactions and 15 genes.

- Dihydroxyacetone phosphate + H_H + Nicotinamide adenine dinucleotide reduced → Glycerol 3 phosphate + NAD+ in the apicoplast. glycerol-3-phosphate dehydrogenase (NAD+) (EC 1.1.1.8), encoded by PF11_0157.
- S Dihydroorotate + Ubiquinone 8 → Orotate_C5H3N2O4 + Ubiquinol 8 in the mitochondria. dihydroorotate_oxidase (EC 1.3.3.1), encoded by PFF0160c.
- FADH2 + Ubiquinone 8 ⇌ FAD + Ubiquinol 8 in the mitochondria. succinate dehydrogenase (ubiquinone) (EC 1.3.5.1), encoded by PF10_0334.
- H_H + Nicotinamide adenine dinucleotide reduced + Ubiquinone 8 → NAD+ + Ubiquinol 8 in the mitochondria. NADH_dehydrogenase (EC 1.6.99.3), encoded by PFI0735c.
- Dihydroxyacetone phosphate + H_H + Nicotinamide adenine dinucleotide reduced → Glycerol 3 phosphate + NAD+ in the cytosol. glycerol-3-phosphate dehydrogenase (NAD+) (EC 1.1.1.8), encoded by PFL0780w.
- Fumarate_C4H2O4 + FADH2 → Succinate_C4H4O4 + FAD in the mitochondria. succinate_dehydrogenase (EC 1.3.99.1), encoded by (PF10_0334) or (PFL0630w).
- Ubiquinone 8 + Succinate_C4H4O4 ⇌ Fumarate_C4H2O4 + Ubiquinol 8 in the mitochondria. succinate dehydrogenase (ubiquinone) (EC 1.3.5.1), encoded by PF10_0334.
- 4 Ferrocytochrome c [mitochondria] + 6 H_H [mitochondria] + O2_O2 [mitochondria] → 6 H_H [cytosol] + 4 Ferricytochrome c [mitochondria] + 2 H2O_H2O [mitochondria]. cytochrome-c_oxidase (EC 1.9.3.1), encoded by COI or (COXIII) or (PF14_0288) or (PF14_0331) or (PF14_0721) or (PFI1365w) or (PFI1375w).
- 2 Ferricytochrome c + Ubiquinol 8 → 2 Ferrocytochrome c + Ubiquinone 8 in the mitochondria. ubiquinol-cytochrome-c_reductase (EC 1.10.2.2), encoded by (PF14_0248) or (PF14_0373).
- H_H + Nicotinamide adenine dinucleotide reduced + Ubiquinone 8 → NAD+ + Ubiquinol 8 in the cytosol. NADH dehydrogenase (ubiquinone) (EC 1.6.5.3), encoded by PFI0735c.

Genes: PFL0780w, PF11_0157, PF10_0334, PFL0630w, COI, COXIII, PF14_0288, PF14_0331, PF14_0721, PFI1365w, PFI1375w, PFF0160c, PF14_0248, PF14_0373, PFI0735c